Cardiolipin Biosynthesis CL(i-16:0/a-17:0/18:2(9Z,11Z)/i-21:0) (PW374993)

Organism: Homo sapiens
Category: Metabolic

Description
Cardiolipin (CL) is an important component of the inner mitochondrial membrane where it constitutes about 20% of the total lipid composition. It is essential for the optimal function of numerous enzymes that are involved in mitochondrial energy metabolism (Wikipedia). Cardiolipin biosynthesis occurs mainly in the mitochondria, but there also exists an alternative synthesis route for CDP-diacylglycerol that takes place in the endoplasmic reticulum. This second route may supplement this pathway. All membrane-localized enzymes are coloured dark green in the image. First, dihydroxyacetone phosphate (or glycerone phosphate) from glycolysis is used by the cytosolic enzyme glycerol-3-phosphate dehydrogenase [NAD(+)] to synthesize sn-glycerol 3-phosphate. Second, the mitochondrial outer membrane enzyme glycerol-3-phosphate acyltransferase esterifies an acyl-group to the sn-1 position of sn-glycerol 3-phosphate to form 1-acyl-sn-glycerol 3-phosphate (lysophosphatidic acid or LPA). Third, the enzyme 1-acyl-sn-glycerol-3-phosphate acyltransferase converts LPA into phosphatidic acid (PA or 1,2-diacyl-sn-glycerol 3-phosphate) by esterifying an acyl-group to the sn-2 position of the glycerol backbone. PA is then transferred to the inner mitochondrial membrane to continue cardiolipin synthesis. Fourth, magnesium-dependent phosphatidate cytidylyltransferase catalyzes the conversion of PA into CDP-diacylglycerol. Fifth, CDP-diacylglycerol--glycerol-3-phosphate 3-phosphatidyltransferase synthesizes phosphatidylglycerophosphate (PGP). Sixth, phosphatidylglycerophosphatase and protein-tyrosine phosphatase dephosphorylates PGP to form phosphatidylglycerol (PG). Last, cardiolipin synthase catalyzes the synthesis of cardiolipin by transferring a phosphatidyl group from a second CDP-diacylglycerol to PG. It requires a divalent metal cation cofactor.

Proteins
Glycerol-3-phosphate dehydrogenase [NAD(+)], cytoplasmic (GPD1, P21695); 1-Acyl-sn-glycerol-3-phosphate acyltransferase epsilon (AGPAT5, Q9NUQ2); Phosphatidate cytidylyltransferase 2 (CDS2, O95674); CDP-diacylglycerol--glycerol-3-phosphate 3-phosphatidyltransferase, mitochondrial (PGS1, Q32NB8); Phosphatidylglycerophosphatase and protein-tyrosine phosphatase 1 (PTPMT1, Q8WUK0); Cardiolipin synthase (CRLS1, Q9UJA2); Glycerol-3-phosphate acyltransferase

Genes in the diagram
GPAM

Metabolites
Anteisoheptadecanoyl-CoA; CDP-DG(18:2(9Z,11Z)/i-21:0); CDP-DG(i-16:0/a-17:0); Coenzyme A; Cytidine monophosphate; Cytidine triphosphate; Dihydroxyacetone phosphate; Glycerol 3-phosphate; Hydrogen Ion; Isohexadecanoyl-CoA; NAD; NADH; PG(16:0/16:0); Phosphate; Pyrophosphate; Water

Reactions among these elements
1. Dihydroxyacetone phosphate + NADH => Glycerol 3-phosphate + NAD; catalysed by Glycerol-3-phosphate dehydrogenase [NAD(+)], cytoplasmic (GPD1)

References
PMID 16678169, PMID 21173190, PMID 22409430, PMID 16460752